One subsystem of 1496.3132.PATRIC.KEGGprot.bhi (csbl/cdifficile_diet_interactions), a genome-scale metabolic model of an organism or community that the file does not name: 8 reactions and 9 genes.
The model file names no subsystems; reactions are grouped by the subsystem or pathway that their identifiers have in BiGG, VMH, KEGG or MetaCyc, so a group may be only a fragment of its pathway.
Identifiers like cdf:CD630_08900 are KEGG genes, often of other species, which seem to stand in for this genome's matching genes.

1. S-adenosylmethioninamine:cadaverine 3-aminopropyltransferase, EC 2.5.1.16
   Cadaverine + S-Adenosylmethioninamine ⇌ Aminopropylcadaverine + H+ + 5-Methylthioadenosine  (cytosol)
   Genes: cdf:CD630_08900

2. (5-Glutamyl)-peptide:amino-acid 5-glutamyltransferase, EC 2.3.2.2
   R-S-Glutathione + H2O ⇌ R-S-Cysteinylglycine + L-Glutamate  (cytosol)
   Genes: cdf:CD630_15340 or hpaz:K756_11830

3. Glutathione Gamma-Glutamylaminopeptidase, EC 2.3.2.2, 3.4.19.13
   H2O + GSH ⇌ L-Glutamate + Cys-Gly  (cytosol)
   Genes: cdf:CD630_15340 or hpaz:K756_11830

4. L-cysteinylglycine dipeptidase, EC 3.4.11.1, 3.4.11.2, 3.4.11.23
   Cys-Gly + H2O ⇌ Glycine + L-Cysteine  (cytosol)
   Genes: fla:SY85_08705 or cdf:CD630_07080 or ise:JBKA6_1364 or cdc:CD196_1162

5. Cytosol Aminopeptidase, EC 3.4.11.1, 3.4.11.2, 3.4.11.23
   R-S-Cysteinylglycine + H2O ⇌ R-S-Alanine + Glycine  (cytosol)
   Genes: fla:SY85_08705 or cdf:CD630_07080 or ise:JBKA6_1364 or cdc:CD196_1162

6. Glutathione:L-Amino-Acid 5-Glutamyltransferase, EC 2.3.2.2
   L-Amino acid + GSH ⇌ (5-L-Glutamyl)-L-amino acid + Cys-Gly  (cytosol)
   Genes: cdf:CD630_15340 or hpaz:K756_11830

7. Glutathione Reductase (Nadph), EC 1.6.4.2, 1.8.1.7
   Oxidized glutathione + NADPH + H+ ⇌ 2 GSH + NADP  (cytosol)
   Genes: llm:llmg_2331

8. GLUTATHIONE PEROXIDASE 6, EC 1.11.1.9
   H2O2 + 2 GSH → 2 H2O + Oxidized glutathione  (cytosol)
   Genes: hyh:D3Y59_01250

Subsystem: Glutathione metabolism